One subsystem of output_orthofinder_from_CFT073 (PaulineGHG/aucomana), a genome-scale metabolic model of an organism or community that the file does not name: 5 reactions and 5 genes.

reaction | equation | compartment | EC | gene rule | PMID
5-methyltetrahydrofolate--homocysteine methyltransferase | L-homocysteine + a 5-methyltetrahydrofolate => L-methionine + a tetrahydrofolate | cytosol | - | SF4085 | -
Glycine cleavage system H protein | glycine + a tetrahydrofolate + NAD+ <=> a 5,10-methylenetetrahydrofolate + ammonium + CO2 + NADH | cytosol | - | SF2890 | -
Serine hydroxymethyltransferase | L-serine + a tetrahydrofolate <=> a 5,10-methylenetetrahydrofolate + glycine + H2O | cytosol | - | SF2598 | -
Thymidylate synthase | a 5,10-methylenetetrahydrofolate + dUMP => dTMP + a 7,8-dihydrofolate | cytosol | - | SF2837 | -
Dihydrofolate reductase | a 7,8-dihydrofolate + NADPH + H+ => a tetrahydrofolate + NADP+ | cytosol | - | SF0045 | -

Subsystem: folate transformations II